Anaplerotic Reactions in an organism or community that the file does not name
Subsystem of lane122s000601_bin.9.p (franciscozorrilla/soil_auxo), a genome-scale metabolic model of an organism or community that the file does not name. It holds 3 reactions and 2 genes.
The model file names no subsystems; reactions are grouped by the subsystem or pathway that their identifiers have in BiGG, VMH, KEGG or MetaCyc, so a group may be only a fragment of its pathway.

reaction | equation | compartment | EC | gene rule | PMID
ME1: Malic enzyme (NAD) | L-Malate + NAD+ -> CO2 + NADH + Pyruvate | cytosol | 1.1.1.38, 1.1.1.39 | NODE_29_length_5785_cov_1_314646_2 | -
ME2: Malic enzyme (NADP) | L-Malate + NADP+ -> CO2 + NADPH + Pyruvate | cytosol | 1.1.1.40 | NODE_29_length_5785_cov_1_314646_2 | -
PPA: Inorganic diphosphatase | H2O + Diphosphate -> H+ + 2 Phosphate | cytosol | 3.6.1.1 | NODE_15_length_6679_cov_1_786277_7 | -